Pathway: Methane metabolism - Streptococcus sp. KHUD_015
KEGG pathway stku00680
Organism: Streptococcus sp. KHUD_015
The steps and any description are KEGG's general ones. This genome's genes are matched to them by orthology.
Only part of this genome's gene assignments is listed here.
Class: Metabolism > Energy metabolism

[Reactions]
* Phosphoenolpyruvate => Oxaloacetate. Orthophosphate + Oxaloacetate <=> H2O + Phosphoenolpyruvate + CO2 (R00345, EC 4.1.1.31). Catalysed by phosphoenolpyruvate carboxylase: ppc (ACORHU_03755).
* Acetyl phosphate <=> Acetyl-CoA. Acetyl-CoA + Orthophosphate <=> CoA + Acetyl phosphate (R00230, EC 2.3.1.8). Catalysed by phosphate acetyltransferase: pta (ACORHU_05565).
* D-Fructose 6-phosphate => D-Fructose 1,6-bisphosphate. ATP + D-Fructose 6-phosphate <=> ADP + D-Fructose 1,6-bisphosphate (R00756, EC 2.7.1.11). Catalysed by 6-phosphofructokinase 1: pfkA (ACORHU_04270).
